One subsystem of Skeletal Muscle ['T1(81358)'] (ACabbia/tissueModels-distance), a genome-scale metabolic model of an organism or community that the file does not name: 6 reactions and 7 genes.
The model file names no subsystems; reactions are grouped by the subsystem or pathway that their identifiers have in BiGG, VMH, KEGG or MetaCyc, so a group may be only a fragment of its pathway.

reaction | equation | compartment | EC | gene rule | PMID
C-14 sterol reductase | 4,4-dimethyl-5alpha-cholesta-8,14,24-trien-3beta-ol + proton + NADPH(4-) → 14-demethyllanosterol + NADP(3-) | endoplasmic reticulum | - | HGNC:11863 | -
lanosterol synthase | (S)-2,3-epoxysqualene → lanosterol | endoplasmic reticulum | 5.4.99.7 | HGNC:6708 | -
mevalonate kinase (atp) | ATP(4-) + (R)-mevalonate → (R)-5-phosphonatomevalonate(3-) + ADP(3-) + proton | peroxisome | 2.7.1.36 | HGNC:7530 | -
phosphomevalonate kinase | (R)-5-phosphonatomevalonate(3-) + ATP(4-) → (R)-5-diphosphomevalonic acid + ADP(3-) | peroxisome | 2.7.4.2 | HGNC:9141 | -
diphosphomevalonate decarboxylase | (R)-5-diphosphomevalonic acid + ATP(4-) → ADP(3-) + carbon dioxide + isopentenyl diphosphate(3-) + hydrogenphosphate | peroxisome | 4.1.1.33 | HGNC:7529 | -
isopentenyl-diphosphate D-isomerase | isopentenyl diphosphate(3-) ⇌ prenyl diphosphate(3-) | peroxisome | 5.3.3.2 | HGNC:23487 or HGNC:5387 | -

Genes: HGNC:11863, HGNC:7529, HGNC:23487, HGNC:5387, HGNC:6708, HGNC:7530, HGNC:9141

Subsystem: Steroid biosynthesis